One subsystem of SRR9206178.asm1 (Gibbons-Lab/2021_microbiome_course_data), a genome-scale metabolic model of an organism or community that the file does not name: 8 reactions and 4 genes.
The model file names no subsystems; reactions are grouped by the subsystem or pathway that their identifiers have in BiGG, VMH, KEGG or MetaCyc, so a group may be only a fragment of its pathway.

1. HMEDS
   2-C-methyl-D-erythritol 2,4-cyclodiphosphate + 2 Reduced ferredoxin => 2 Oxidized ferredoxin + H2O + Hmbpp c  (cytosol)
   Genes: k141_6_31

2. HMEDR
   2 H+ + Hmbpp c + Nicotinamide adenine dinucleotide - reduced => H2O + Isopentenyl diphosphate + Nicotinamide adenine dinucleotide  (cytosol)
   Genes: k141_58_282

3. DCPDPS
   Farnesyl diphosphate + 7 Isopentenyl diphosphate => (E,E,E,E,E,E,E,Z,Z) Decaprenyl diphosphate + 7 Diphosphate  (cytosol)
   MetaNetX MNXR97190

4. UDPDPS2
   (E,E,E,E,E,E,E,Z,Z) Decaprenyl diphosphate + Isopentenyl diphosphate + H+ => Diphosphate + Undecaprenyl diphosphate  (cytosol)
   Genes: k141_13_318
   MetaNetX MNXR105053

5. Decaprenyl synthase, EC 2.5.1.91
   Farnesyl diphosphate + 7 Isopentenyl diphosphate => All trans Decaprenyl diphosphate + 7 Diphosphate  (cytosol)
   Genes: k141_13_318 or k141_9_17
   Rhea 27802, 27803; KEGG R09249; MetaNetX MNXR97778

6. Undecaprenyl-diphosphate synthase
   All trans Decaprenyl diphosphate + Isopentenyl diphosphate + H+ => Diphosphate + Undecaprenyl diphosphate  (cytosol)
   Genes: k141_13_318
   MetaNetX MNXR105052

7. IPDPUDCT
   Geranylgeranyl diphosphate + 7 Isopentenyl diphosphate + H+ => 7 Diphosphate + Undecaprenyl diphosphate  (cytosol)
   Genes: k141_13_318

8. 2C-methyl-D-erythritol 2,4 cyclodiphosphate dehydratase
   2-C-methyl-D-erythritol 2,4-cyclodiphosphate + H+ => 1-hydroxy-2-methyl-2-(E)-butenyl 4-diphosphate + H2O  (cytosol)
   Genes: k141_6_31
   MetaNetX MNXR101447

Subsystem: Polyprenyl Metabolism